Biosynthesis of secondary metabolites - Cohnella abietis (part 2 of 3)
KEGG pathway cohn01110
Organism: Cohnella abietis (Prokaryotes > Bacteria > Bacilli > Cohnella)
Genes are placed on KEGG's reference pathway by orthology. The organism may not use every step.

[Ornithine-ammonia cycle (module M00978, partly present)]
5) N-(L-Arginino)succinate <=> L-Arginine. N-(L-Arginino)succinate <=> Fumarate + L-Arginine (R01086, EC 4.3.2.1). Catalysed by argininosuccinate lyase: argH (KCTCHS21_55130).
6) L-Arginine <=> CO2 + Ammonia. Reaction R13308. No gene is listed for this step.

[Staphyloxanthin biosynthesis, bacteria, farnesyl-PP => staphyloxanthin (module M01038, partly present)]
1) trans,trans-Farnesyl diphosphate <=> Presqualene diphosphate. 2 trans,trans-Farnesyl diphosphate <=> Diphosphate + Presqualene diphosphate (R00702, EC 2.5.1.96). Catalysed by 4,4'-diapophytoene synthase: pys (KCTCHS21_30310).
2) Presqualene diphosphate <=> 4,4'-Diapophytoene. Presqualene diphosphate <=> 4,4'-Diapophytoene + Diphosphate (R09793, EC 2.5.1.96). Catalysed by 4,4'-diapophytoene synthase: pys.
3) 4,4'-Diapophytoene <=> 4,4'-Diaponeurosporene. 4,4'-Diapophytoene + 3 FAD <=> 4,4'-Diaponeurosporene + 3 FADH2 (R07653, EC 1.3.8.2). Catalysed by 4,4'-diapophytoene desaturase: crtI (KCTCHS21_30290).
4) 4,4'-Diaponeurosporene => 4,4'-Diaponeurosporen-4-al. 4,4'-Diaponeurosporene + 2 Reduced acceptor + 2 Oxygen <=> 4,4'-Diaponeurosporen-4-al + 2 Acceptor + 3 H2O (R09727, EC 1.14.99.44). Catalysed by diapolycopene oxygenase: crtP_1 (KCTCHS21_30250), crtP_2 (KCTCHS21_30350).
5) 4,4'-Diaponeurosporen-4-al => 4,4'-Diaponeurosporenic acid. 4,4'-Diaponeurosporen-4-al + Reduced acceptor + Oxygen <=> 4,4'-Diaponeurosporenic acid + Acceptor + H2O (R09728, EC 1.2.99.-). Catalysed by diapolycopene oxygenase: crtP_1, crtP_2.
6) 4,4'-Diaponeurosporenic acid <=> Glucosyl-4,4'-diaponeurosporenoate (R07655, EC 2.4.1.-). Catalysed by 4,4'-diaponeurosporenoate glycosyltransferase: KCTCHS21_30270.
7) Glucosyl-4,4'-diaponeurosporenoate <=> Staphyloxanthin (R07656, EC 2.3.1.-). Catalysed by glycosyl-4,4'-diaponeurosporenoate acyltransferase: crtO (KCTCHS21_30280).

[Glyoxylate cycle (module M00012, partly present)]
1) Acetyl-CoA + Oxaloacetate <=> Citrate. Citrate + CoA <=> Acetyl-CoA + H2O + Oxaloacetate (R00351, EC 2.3.3.5). Catalysed by 2-methylcitrate synthase: citZ (KCTCHS21_43810).
2) Citrate <=> cis-Aconitate. Citrate <=> cis-Aconitate + H2O (R01325, EC 4.2.1.3). Catalysed by aconitate hydratase A / 2-methylisocitrate dehydratase: citB (KCTCHS21_51450).
3) cis-Aconitate <=> Isocitrate. Isocitrate <=> cis-Aconitate + H2O (R01900, EC 4.2.1.3). Catalysed by aconitate hydratase A / 2-methylisocitrate dehydratase: citB.
4) Isocitrate <=> Glyoxylate. Reaction R00479. No gene is listed for this step.
5) Acetyl-CoA + Glyoxylate => (S)-Malate. Reaction R00472 or R00473 then R10612. No gene is listed for this step.
6) (S)-Malate <=> Oxaloacetate. (S)-Malate + NAD+ <=> Oxaloacetate + NADH + H+ (R00342, EC 1.1.1.37). Catalysed by malate dehydrogenase: mdh (KCTCHS21_43790).

[Phenylalanine biosynthesis, chorismate => phenylpyruvate => phenylalanine (module M00024, partly present)]
1) Chorismate <=> Prephenate (R01715, EC 5.4.99.5). Catalysed by chorismate mutase: aroH (KCTCHS21_26030); chorismate mutase: KCTCHS21_19450.
2) Prephenate <=> Phenylpyruvate. Prephenate <=> Phenylpyruvate + H2O + CO2 (R01373, EC 4.2.1.51). Catalysed by prephenate dehydratase: pheA (KCTCHS21_19480).
3) Phenylpyruvate <=> L-Phenylalanine. L-Phenylalanine + 2-Oxoglutarate <=> Phenylpyruvate + L-Glutamate (R00694, EC 2.6.1.9). Catalysed by histidinol-phosphate aminotransferase: hisC_1, hisC_2.

[Trehalose biosynthesis, D-glucose-1P => trehalose (module M00565, partly present)]
1) D-Glucose 1-phosphate <=> ADP-glucose. ATP + D-Glucose 1-phosphate <=> Diphosphate + ADP-glucose (R00948, EC 2.7.7.27). Catalysed by glucose-1-phosphate adenylyltransferase: glgC (KCTCHS21_24320), glgD (KCTCHS21_24330).
2) ADP-glucose <=> Amylose. ADP-glucose + Amylose <=> ADP + Amylose (R02421, EC 2.4.1.21). Catalysed by starch synthase: glgA (KCTCHS21_24340).
3) Amylose <=> Starch (R02110, EC 2.4.1.18). Catalysed by 1,4-alpha-glucan branching enzyme: KCTCHS21_24310.
4) Starch <=> Maltodextrin. Reaction R11261. No gene is listed for this step.
5) Maltodextrin <=> 1-alpha-D-[(1->4)-alpha-D-Glucosyl](n-1)-alpha-D-glucopyranoside. Reaction R01824. No gene is listed for this step.
6) 1-alpha-D-[(1->4)-alpha-D-Glucosyl](n-1)-alpha-D-glucopyranoside <=> alpha,alpha-Trehalose. Reaction R11256. No gene is listed for this step.

[Further reactions]
- 15-cis-Phytoene <=> all-trans-Phytofluene. 15-cis-Phytoene + Acceptor <=> all-trans-Phytofluene + Reduced acceptor (R09692, EC 1.3.99.28, 1.3.99.29, 1.3.99.31). Catalysed by phytoene desaturase: crtN (KCTCHS21_30300).
- all-trans-Phytofluene <=> all-trans-zeta-Carotene. all-trans-Phytofluene + Acceptor <=> all-trans-zeta-Carotene + Reduced acceptor (R04787, EC 1.3.99.28, 1.3.99.29, 1.3.99.31). Catalysed by phytoene desaturase: crtN.
- all-trans-zeta-Carotene <=> all-trans-Neurosporene. all-trans-zeta-Carotene + Reduced acceptor + Oxygen <=> all-trans-Neurosporene + 2 H2O + Acceptor (R04798, EC 1.3.99.26, 1.3.99.28, 1.3.99.31). Catalysed by phytoene desaturase: crtN.
- all-trans-Neurosporene <=> Lycopene. all-trans-Neurosporene + Reduced acceptor + Oxygen <=> Lycopene + Acceptor + 2 H2O (R04800, EC 1.3.99.26, 1.3.99.31). Catalysed by phytoene desaturase: crtN.
- Acetyl-CoA <=> Acetoacetyl-CoA. 2 Acetyl-CoA <=> CoA + Acetoacetyl-CoA (R00238, EC 2.3.1.9). Catalysed by acetyl-CoA C-acetyltransferase: atoB (KCTCHS21_16900).
- trans-Anhydromevalonate 5-phosphate <=> Isopentenyl phosphate. trans-Anhydromevalonate 5-phosphate <=> Isopentenyl phosphate + CO2 (R12895, EC 4.1.1.126). Catalysed by flavin prenyltransferase: ubiX (KCTCHS21_25960).
- 2-Phosphoglycolate <=> Glycolate. 2-Phosphoglycolate + H2O <=> Glycolate + Orthophosphate (R01334, EC 3.1.3.18). Catalysed by phosphoglycolate phosphatase: pfs (KCTCHS21_18200), KCTCHS21_48750.
- Glycolate + Oxygen <=> Glyoxylate + Hydrogen peroxide (R00475, EC 1.1.3.15). Catalysed by glycolate dehydrogenase FAD-linked subunit: glcD (KCTCHS21_23010); glycolate dehydrogenase iron-sulfur subunit: glcF (KCTCHS21_23020).
- Hydrogen peroxide <=> Oxygen. 2 Hydrogen peroxide <=> Oxygen + 2 H2O (R00009, EC 1.11.1.6). Catalysed by catalase: katA (KCTCHS21_48370).
- Glyoxylate + L-Glutamate <=> 2-Oxoglutarate + Glycine. Glycine + 2-Oxoglutarate <=> Glyoxylate + L-Glutamate (R00372, EC 2.6.1.-). Catalysed by 2-aminoadipate transaminase: KCTCHS21_15430, KCTCHS21_16440.
- Glycine <=> L-Serine. 5,10-Methylenetetrahydrofolate + Glycine + H2O <=> Tetrahydrofolate + L-Serine (R00945, EC 2.1.2.1). Catalysed by glycine hydroxymethyltransferase: glyA (KCTCHS21_56350).
- Hydroxypyruvate <=> D-Glycerate. D-Glycerate + NAD+ <=> Hydroxypyruvate + NADH + H+ (R01388, EC 1.1.1.29). Catalysed by glycerate dehydrogenase: serA_2 (KCTCHS21_29520).
- Glycine <=> Ammonia. Glycine + Tetrahydrofolate + NAD+ <=> 5,10-Methylenetetrahydrofolate + Ammonia + CO2 + NADH + H+ (R01221, EC 1.4.1.27). Catalysed by dihydrolipoyl dehydrogenase: bfmBC (KCTCHS21_25030), pdhD (KCTCHS21_30850).
- Demethylmenaquinol <=> Menaquinol. Demethylmenaquinol + S-Adenosyl-L-methionine <=> Menaquinol + S-Adenosyl-L-homocysteine (R09736, EC 2.1.1.163). Catalysed by demethylmenaquinone methyltransferase / 2-methoxy-6-polyprenyl-1,4-benzoquinol methylase: menG (KCTCHS21_25940).
- 4-Hydroxybenzoate + all-trans-Polyprenyl diphosphate <=> 4-Hydroxy-3-polyprenylbenzoate. all-trans-Polyprenyl diphosphate + 4-Hydroxybenzoate <=> 4-Hydroxy-3-polyprenylbenzoate + Diphosphate (R05000, EC 2.5.1.39). Catalysed by 4-hydroxybenzoate polyprenyltransferase: KCTCHS21_25950.
- 4-Hydroxy-3-polyprenylbenzoate <=> 2-Polyprenylphenol. 2-Polyprenylphenol + CO2 <=> 4-Hydroxy-3-polyprenylbenzoate (R04985, EC 4.1.1.98). Catalysed by 4-hydroxy-3-polyprenylbenzoate decarboxylase: KCTCHS21_43080; flavin prenyltransferase: ubiX.
- 2-Methoxy-6-all-trans-polyprenyl-1,4-benzoquinol <=> 5-Methoxy-2-methyl-3-(all-trans-polyprenyl)benzene-1,4-diol. S-Adenosyl-L-methionine + 2-Methoxy-6-all-trans-polyprenyl-1,4-benzoquinol <=> S-Adenosyl-L-homocysteine + 5-Methoxy-2-methyl-3-(all-trans-polyprenyl)benzene-1,4-diol (R09737, EC 2.1.1.201). Catalysed by demethylmenaquinone methyltransferase / 2-methoxy-6-polyprenyl-1,4-benzoquinol methylase: menG.
- D-Fructose 6-phosphate <=> D-Mannose 6-phosphate. D-Mannose 6-phosphate <=> D-Fructose 6-phosphate (R00772, EC 5.3.1.8). Catalysed by mannose-6-phosphate isomerase: yvyI (KCTCHS21_15210).
- D-Mannose 1-phosphate <=> GDP-mannose. GTP + D-Mannose 1-phosphate <=> Diphosphate + GDP-mannose (R00885, EC 2.7.7.13). Catalysed by mannose-1-phosphate guanylyltransferase: KCTCHS21_47100; mannose-1-phosphate guanylyltransferase: KCTCHS21_01030, KCTCHS21_11690, KCTCHS21_54760, KCTCHS21_55830.
- Anthraniloyl-CoA <=> 2-Methylquinolin-4-ol. Anthraniloyl-CoA + 2 Malonyl-CoA <=> 2-Methylquinolin-4-ol + 3 CO2 + 3 CoA (R12049, EC 2.3.1.-). Catalysed by acyl carrier protein: acpP (KCTCHS21_38790).
- Indoleglycerol phosphate <=> Indole. Indoleglycerol phosphate <=> Indole + D-Glyceraldehyde 3-phosphate (R02340, EC 4.2.1.20). Catalysed by tryptophan synthase alpha chain: trpA; tryptophan synthase beta chain: trpB, trpB-1.
- L-Methionine <=> S-Adenosyl-L-methionine. Orthophosphate + Diphosphate + S-Adenosyl-L-methionine <=> ATP + L-Methionine + H2O (R00177, EC 2.5.1.6). Catalysed by S-adenosylmethionine synthetase: metK (KCTCHS21_55640).
- O-Phospho-L-serine <=> N-[(2S)-2-Amino-2-carboxyethyl]-L-glutamate. O-Phospho-L-serine + L-Glutamate <=> N-[(2S)-2-Amino-2-carboxyethyl]-L-glutamate + Orthophosphate (R11705, EC 2.5.1.140). Catalysed by N-(2-amino-2-carboxyethyl)-L-glutamate synthase: KCTCHS21_04470.
- Fe-coproporphyrin III <=> Heme. Fe-coproporphyrin III + 2 Hydrogen peroxide <=> Heme + 2 CO2 + 4 H2O (R11522, EC 1.3.98.5). Catalysed by hydrogen peroxide-dependent heme synthase: KCTCHS21_44860.
- L-Arogenate <=> L-Phenylalanine. L-Arogenate <=> L-Phenylalanine + H2O + CO2 (R00691, EC 4.2.1.51). Catalysed by prephenate dehydratase: pheA.
- trans,trans-Farnesyl diphosphate <=> di-trans,poly-cis-Undecaprenyl diphosphate. trans,trans-Farnesyl diphosphate + 8 Isopentenyl diphosphate <=> di-trans,poly-cis-Undecaprenyl diphosphate + 8 Diphosphate (R06447, EC 2.5.1.31). Catalysed by undecaprenyl diphosphate synthase: uppS (KCTCHS21_38030).
- trans,trans-Farnesyl diphosphate <=> all-trans-Heptaprenyl diphosphate. trans,trans-Farnesyl diphosphate + 4 Isopentenyl diphosphate <=> all-trans-Heptaprenyl diphosphate + 4 Diphosphate (R09247, EC 2.5.1.30). Catalysed by heptaprenyl diphosphate synthase component 1: KCTCHS21_25930; heptaprenyl diphosphate synthase component 2: hepT (KCTCHS21_25980).
- Acyl-carrier protein + Malonyl-CoA <=> Malonyl-[acyl-carrier protein]. Malonyl-CoA + Acyl-carrier protein <=> CoA + Malonyl-[acyl-carrier protein] (R01626, EC 2.3.1.39). Catalysed by [acyl-carrier-protein] S-malonyltransferase: fabD (KCTCHS21_38810).
- Acetyl-CoA <=> Malonyl-CoA. ATP + Acetyl-CoA + HCO3- <=> ADP + Orthophosphate + Malonyl-CoA (R00742, EC 6.4.1.2). Catalysed by acetyl-CoA carboxylase, biotin carboxylase subunit: accC1 (KCTCHS21_24760); acetyl-CoA carboxylase carboxyl transferase subunit alpha: accA (KCTCHS21_43870); acetyl-CoA carboxylase carboxyl transferase subunit beta: accD (KCTCHS21_43880); acetyl-CoA carboxylase biotin carboxyl carrier protein: accB (KCTCHS21_24750).
- Acetaldehyde <=> Acetate. Acetaldehyde + NAD+ + H2O <=> Acetate + NADH + H+ (R00710, EC 1.2.1.3). Catalysed by aldehyde dehydrogenase (NAD+): ywdH (KCTCHS21_47560).
- Acetate <=> Acetyl-CoA. ATP + Acetate + CoA <=> AMP + Diphosphate + Acetyl-CoA (R00235, EC 6.2.1.1). Catalysed by acetyl-CoA synthetase: acsA (KCTCHS21_39620).
- cis-beta-D-Glucosyl-2-hydroxycinnamate <=> cis-2-Hydroxycinnamate. cis-beta-D-Glucosyl-2-hydroxycinnamate + H2O <=> cis-2-Hydroxycinnamate + D-Glucose (R04998, EC 3.2.1.21). Catalysed by beta-glucosidase: KCTCHS21_10950, KCTCHS21_18110, KCTCHS21_41960, bglX (KCTCHS21_52170), KCTCHS21_59120, KCTCHS21_59140.
- Malonyl-CoA <=> Dodecanoyl-[acyl-carrier protein]. Malonyl-CoA + Acetyl-CoA <=> Dodecanoyl-[acyl-carrier protein] (R11671). Catalysed by 3-oxoacyl-[acyl-carrier protein] reductase: KCTCHS21_21520, fabG_2 (KCTCHS21_31380), KCTCHS21_37680, fabG_3 (KCTCHS21_38800), fabG_4 (KCTCHS21_45110), KCTCHS21_58340; enoyl-[acyl-carrier protein] reductase I: fabI (KCTCHS21_51370); [acyl-carrier-protein] S-malonyltransferase: fabD.
- sn-Glycerol 1-phosphate <=> Heptaprenylglyceryl phosphate. sn-Glycerol 1-phosphate + all-trans-Heptaprenyl diphosphate <=> Heptaprenylglyceryl phosphate + Diphosphate (R12699, EC 2.5.1.-). Catalysed by heptaprenylglyceryl phosphate synthase: pcrB (KCTCHS21_54880).
- Heptaprenylglycerol <=> Diacetylheptaprenylglycerol. Heptaprenylglycerol + 2 Acetyl-CoA <=> Diacetylheptaprenylglycerol + 2 CoA (R12701, EC 2.3.1.-). Catalysed by heptaprenylglycerol acetyltransferase: KCTCHS21_04950.
- Pyruvate <=> Phosphoenolpyruvate. ATP + Pyruvate <=> ADP + Phosphoenolpyruvate (R00200, EC 2.7.1.40). Catalysed by pyruvate kinase: pyk (KCTCHS21_43860).
- Pyruvate <=> Acetyl-CoA. Pyruvate + CoA + NAD+ <=> Acetyl-CoA + CO2 + NADH + H+ (R00209, EC 1.2.1.104). Catalysed by pyruvate dehydrogenase E1 component subunit alpha: pdhA (KCTCHS21_30820); pyruvate dehydrogenase E1 component subunit beta: KCTCHS21_30830; dihydrolipoyl dehydrogenase: bfmBC, pdhD; pyruvate dehydrogenase E2 component (dihydrolipoyllysine-residue acetyltransferase): pdhC (KCTCHS21_30840).
- Pyruvate <=> Acetyl-CoA. 2 Reduced ferredoxin + Acetyl-CoA + CO2 + 2 H+ <=> 2 Oxidized ferredoxin + Pyruvate + CoA (R01196, EC 1.2.7.1, 1.2.7.11). Catalysed by pyruvate ferredoxin oxidoreductase alpha subunit: KCTCHS21_30990; pyruvate ferredoxin oxidoreductase gamma subunit: KCTCHS21_30980; 2-oxoglutarate/2-oxoacid ferredoxin oxidoreductase subunit alpha: porA (KCTCHS21_37510); 2-oxoglutarate/2-oxoacid ferredoxin oxidoreductase subunit beta: KCTCHS21_37500.
- 4-Coumarate <=> 4-Hydroxystyrene. 4-Coumarate <=> 4-Hydroxystyrene + CO2 (R02952, EC 4.1.1.102). Catalysed by flavin prenyltransferase: ubiX.
- Dopamine <=> 3,4-Dihydroxyphenylacetaldehyde. Dopamine + H2O + Oxygen <=> 3,4-Dihydroxyphenylacetaldehyde + Ammonia + Hydrogen peroxide (R04300, EC 1.4.3.21). Catalysed by primary-amine oxidase: KCTCHS21_21840.
- L-Tyrosine <=> 3-(4-Hydroxyphenyl)pyruvate. L-Tyrosine + 2-Oxoglutarate <=> 3-(4-Hydroxyphenyl)pyruvate + L-Glutamate (R00734, EC 2.6.1.9). Catalysed by histidinol-phosphate aminotransferase: hisC_1, hisC_2.
- Dimethylallyl diphosphate <=> tRNA containing 6-isopentenyladenosine. Dimethylallyl diphosphate + tRNA adenine <=> Diphosphate + tRNA containing 6-isopentenyladenosine (R01122, EC 2.5.1.75). Catalysed by tRNA dimethylallyltransferase: miaA (KCTCHS21_30410).
- Dimethylallyl diphosphate <=> 1-Hydroxy-2-methyl-2-butenyl 4-diphosphate. Dimethylallyl diphosphate + 2 Oxidized ferredoxin + H2O <=> 1-Hydroxy-2-methyl-2-butenyl 4-diphosphate + 2 Reduced ferredoxin + 2 H+ (R08210, EC 1.17.7.4). Catalysed by 4-hydroxy-3-methylbut-2-en-1-yl diphosphate reductase: ispH.
- Chorismate <=> 3-[(1-Carboxyvinyl)oxy]benzoate. Chorismate <=> 3-[(1-Carboxyvinyl)oxy]benzoate + H2O (R10666, EC 4.2.1.151). Catalysed by chorismate dehydratase: mqnA (KCTCHS21_25970).
- 3-[(1-Carboxyvinyl)oxy]benzoate <=> 6-Amino-6-deoxyfutalosine. S-Adenosyl-L-methionine + 3-[(1-Carboxyvinyl)oxy]benzoate + H2O <=> 6-Amino-6-deoxyfutalosine + L-Methionine + HCO3- (R10667, EC 2.5.1.120). Catalysed by aminodeoxyfutalosine synthase: mqnE (KCTCHS21_45070).
- Dehypoxanthine futalosine <=> Cyclic dehypoxanthine futalosine. Dehypoxanthine futalosine + S-Adenosyl-L-methionine <=> Cyclic dehypoxanthine futalosine + 5'-Deoxyadenosine + L-Methionine (R08588, EC 1.21.98.1). Catalysed by cyclic dehypoxanthinyl futalosine synthase: mqnC (KCTCHS21_16170).
- Cyclic dehypoxanthine futalosine <=> 1,4-Dihydroxy-6-naphthoate. Cyclic dehypoxanthine futalosine <=> 1,4-Dihydroxy-6-naphthoate + Glycerone (R08589, EC 4.1.99.29). Catalysed by 5,8-dihydroxy-2-naphthoate synthase: mqnD (KCTCHS21_47830).
- Menaquinone <=> Menaquinol. Menaquinone + H+ + NADH <=> Menaquinol + NAD+ (R02964, EC 1.6.5.2). Catalysed by NAD(P)H dehydrogenase (quinone): KCTCHS21_29550; NAD(P)H dehydrogenase (quinone): KCTCHS21_49370.
- Futalosine <=> Dehypoxanthine futalosine. Futalosine + H2O <=> Dehypoxanthine futalosine + Hypoxanthine (R08587, EC 3.2.2.26). Catalysed by futalosine hydrolase: mqnB (KCTCHS21_47820).
- Phylloquinol <=> Phylloquinone. Phylloquinone + NADH + H+ <=> Phylloquinol + NAD+ (R03816, EC 1.6.5.2). Catalysed by NAD(P)H dehydrogenase (quinone): KCTCHS21_29550; NAD(P)H dehydrogenase (quinone): KCTCHS21_49370.
- 2-Oxoglutarate <=> Succinyl-CoA. 2 Reduced ferredoxin + Succinyl-CoA + CO2 + 2 H+ <=> 2 Oxidized ferredoxin + 2-Oxoglutarate + CoA (R01197, EC 1.2.7.11, 1.2.7.3). Catalysed by 2-oxoglutarate/2-oxoacid ferredoxin oxidoreductase subunit alpha: porA; 2-oxoglutarate/2-oxoacid ferredoxin oxidoreductase subunit beta: KCTCHS21_37500.
- 2-Oxoglutarate <=> Succinyl-CoA. 2-Oxoglutarate + CoA + NAD+ <=> Succinyl-CoA + CO2 + NADH + H+ (R08549, EC 1.2.1.105). Catalysed by 2-oxoglutarate dehydrogenase E1 component: odhA (KCTCHS21_47900); dihydrolipoyl dehydrogenase: bfmBC, pdhD; 2-oxoglutarate dehydrogenase E2 component (dihydrolipoamide succinyltransferase): odhB (KCTCHS21_47910).
- L-Glutamate <=> 2-Oxoglutarate. 2 L-Glutamate + NADP+ <=> L-Glutamine + 2-Oxoglutarate + NADPH + H+ (R00114, EC 1.4.1.13). Catalysed by glutamate synthase (NADPH) large chain: KCTCHS21_11510; glutamate synthase (NADPH) small chain: gltB (KCTCHS21_30890).
- L-Glutamate <=> L-Glutamyl 5-phosphate. ATP + L-Glutamate <=> ADP + L-Glutamyl 5-phosphate (R00239, EC 2.7.2.11). Catalysed by glutamate 5-kinase: proB (KCTCHS21_26550).
- L-Glutamate <=> N-Acetyl-L-glutamate. Acetyl-CoA + L-Glutamate <=> CoA + N-Acetyl-L-glutamate (R00259, EC 2.3.1.1). Catalysed by amino-acid N-acetyltransferase: KCTCHS21_41570; glutamate N-acetyltransferase / amino-acid N-acetyltransferase: argJ (KCTCHS21_55180).
- N-Acetyl-L-glutamate <=> N-Acetyl-L-glutamate 5-phosphate. ATP + N-Acetyl-L-glutamate <=> ADP + N-Acetyl-L-glutamate 5-phosphate (R02649, EC 2.7.2.8). Catalysed by acetylglutamate kinase: argB (KCTCHS21_55170).
- Uroporphyrinogen I <=> Coproporphyrinogen I. Uroporphyrinogen I <=> Coproporphyrinogen I + 4 CO2 (R04972, EC 4.1.1.37). Catalysed by uroporphyrinogen decarboxylase: KCTCHS21_06360, hemE.
- Coproporphyrinogen III <=> Coproporphyrin III. Coproporphyrinogen III + 3 Oxygen <=> Coproporphyrin III + 3 Hydrogen peroxide (R04178, EC 1.3.3.15). Catalysed by protoporphyrinogen/coproporphyrinogen III oxidase: hemY.
- Heme <=> Heme O. Heme + H2O + trans,trans-Farnesyl diphosphate <=> Heme O + Diphosphate (R07411, EC 2.5.1.141). Catalysed by heme o synthase: ctaB1 (KCTCHS21_45260).
- Heme O <=> Heme A. Heme O + H2O + 2 Acceptor <=> Heme A + 2 Reduced acceptor (R07412, EC 1.17.99.9). Catalysed by heme a synthase: ctaA (KCTCHS21_45130).
- Heme <=> 5-Oxo-delta-bilirubin. Heme + 5 Reduced acceptor + 4 Oxygen <=> 5-Oxo-delta-bilirubin + Fe2+ + Formaldehyde + 5 Acceptor + 4 H2O (R10468, EC 1.14.99.48). Catalysed by heme oxygenase (staphylobilin-producing): KCTCHS21_04450, isdG (KCTCHS21_40840).
- 3-Phospho-D-glycerate <=> 3-Phospho-D-glyceroyl phosphate. ATP + 3-Phospho-D-glycerate <=> ADP + 3-Phospho-D-glyceroyl phosphate (R01512, EC 2.7.2.3). Catalysed by phosphoglycerate kinase: pgk (KCTCHS21_05220).
- 3-Phospho-D-glycerate <=> 3-Phosphonooxypyruvate. 3-Phospho-D-glycerate + NAD+ <=> 3-Phosphonooxypyruvate + NADH + H+ (R01513, EC 1.1.1.95). Catalysed by D-3-phosphoglycerate dehydrogenase / 2-oxoglutarate reductase: KCTCHS21_21510, KCTCHS21_25620, KCTCHS21_44320, KCTCHS21_48680, KCTCHS21_50140.
- L-Serine <=> Pyruvate. L-Serine <=> Pyruvate + Ammonia (R00220, EC 4.3.1.17, 4.3.1.19). Catalysed by L-serine dehydratase: KCTCHS21_56840, sdaAB (KCTCHS21_56850); threonine dehydratase: ilvA (KCTCHS21_08780).
- L-Serine <=> O-Phospho-L-serine. O-Phospho-L-serine + H2O <=> L-Serine + Orthophosphate (R00582, EC 3.1.3.3). Catalysed by phosphoserine phosphatase: ysaA (KCTCHS21_30580).
- O-Phospho-L-serine <=> 3-Phosphonooxypyruvate. O-Phospho-L-serine + 2-Oxoglutarate <=> 3-Phosphonooxypyruvate + L-Glutamate (R04173, EC 2.6.1.52). Catalysed by phosphoserine aminotransferase: serC (KCTCHS21_16400).
- L-Cystathionine <=> L-Homocysteine. L-Cystathionine + H2O <=> L-Homocysteine + Ammonia + Pyruvate (R01286, EC 4.4.1.13). Catalysed by cysteine-S-conjugate beta-lyase: KCTCHS21_16160.
- L-Homocysteine <=> L-Methionine. 5-Methyltetrahydrofolate + L-Homocysteine <=> Tetrahydrofolate + L-Methionine (R00946, EC 2.1.1.13). Catalysed by 5-methyltetrahydrofolate--homocysteine methyltransferase: metH (KCTCHS21_30590); methionine synthase / methylenetetrahydrofolate reductase (NADH): yitJ (KCTCHS21_39340).
- 2-(2'-Methylthio)ethylmalic acid <=> 3-(2'-Methylthio)ethylmalic acid (R08620, EC 4.2.1.170). Catalysed by 3-isopropylmalate/(R)-2-methylmalate dehydratase large subunit: leuC.
- 2-Oxo-5-methylthiopentanoic acid <=> Homomethionine. 2-Oxo-5-methylthiopentanoic acid + L-Amino acid <=> Homomethionine + 2-Oxo acid (R08622, EC 2.6.1.-). Catalysed by branched-chain amino acid aminotransferase: ilvK.
- L-Homocysteine <=> L-Methionine. 5-Methyltetrahydropteroyltri-L-glutamate + L-Homocysteine <=> Tetrahydropteroyltri-L-glutamate + L-Methionine (R04405, EC 2.1.1.14). Catalysed by 5-methyltetrahydropteroyltriglutamate--homocysteine methyltransferase: metE (KCTCHS21_15720).
- D-Glycerate <=> 2-Phospho-D-glycerate. D-Glycerate + ATP <=> 2-Phospho-D-glycerate + ADP (R08572, EC 2.7.1.165). Catalysed by glycerate 2-kinase: glxK (KCTCHS21_06830).
- 2-Phospho-D-glycerate <=> Phosphoenolpyruvate. 2-Phospho-D-glycerate <=> Phosphoenolpyruvate + H2O (R00658, EC 4.2.1.11). Catalysed by enolase 1/2/3: eno (KCTCHS21_05250).
- 2-Phospho-D-glycerate <=> 3-Phospho-D-glycerate (R01518, EC 5.4.2.11, 5.4.2.12). Catalysed by 2,3-bisphosphoglycerate-dependent phosphoglycerate mutase: pgm (KCTCHS21_52720); 2,3-bisphosphoglycerate-independent phosphoglycerate mutase: gpmI (KCTCHS21_05240); 2,3-bisphosphoglycerate-dependent phosphoglycerate mutase: KCTCHS21_26160.
- Ammonia <=> L-Glutamine. L-Glutamine + H2O <=> L-Glutamate + Ammonia (R00256, EC 3.5.1.2, 6.3.5.5). Catalysed by carbamoyl-phosphate synthase large subunit: carB; carbamoyl-phosphate synthase small subunit: pyrAA; phosphoribosylformylglycinamidine synthase subunit PurQ / glutaminase: purQ (KCTCHS21_51060).
- L-Proline <=> (S)-1-Pyrroline-5-carboxylate. L-Proline + NAD+ <=> (S)-1-Pyrroline-5-carboxylate + NADH + H+ (R01248, EC 1.5.1.2). Catalysed by pyrroline-5-carboxylate reductase: proH (KCTCHS21_26530).
- L-Proline <=> (S)-1-Pyrroline-5-carboxylate. L-Proline + NADP+ <=> (S)-1-Pyrroline-5-carboxylate + NADPH + H+ (R01251, EC 1.5.1.2). Catalysed by pyrroline-5-carboxylate reductase: proH.
- ATP + Glycerol <=> ADP + sn-Glycerol 3-phosphate (R00847, EC 2.7.1.30). Catalysed by glycerol kinase: glpK (KCTCHS21_16350).
- Links D-Glyceraldehyde and D-Glycerate. D-Glyceraldehyde + NAD+ + H2O <=> D-Glycerate + NADH + H+ (R01752, EC 1.2.1.3). Catalysed by aldehyde dehydrogenase (NAD+): ywdH.
- Links Triacylglycerol and 1,2-Diacyl-sn-glycerol. Triacylglycerol + H2O <=> 1,2-Diacyl-sn-glycerol + Fatty acid (R02250, EC 3.1.1.3). Catalysed by triacylglycerol lipase: KCTCHS21_16780.
- CDP-diacylglycerol <=> Phosphatidylserine. CDP-diacylglycerol + L-Serine <=> CMP + Phosphatidylserine (R01800, EC 2.7.8.8). Catalysed by CDP-diacylglycerol---serine O-phosphatidyltransferase: pssA (KCTCHS21_54660).
- Phosphatidylserine <=> Phosphatidylethanolamine. Phosphatidylserine <=> Phosphatidylethanolamine + CO2 (R02055, EC 4.1.1.65). Catalysed by phosphatidylserine decarboxylase: psd (KCTCHS21_44300).
- Phosphatidate <=> CDP-diacylglycerol. CTP + Phosphatidate <=> Diphosphate + CDP-diacylglycerol (R01799, EC 2.7.7.41). Catalysed by phosphatidate cytidylyltransferase: cdsA (KCTCHS21_38020).
- Phosphatidate <=> 1-Acyl-sn-glycerol 3-phosphate. Phosphatidate + CoA <=> 1-Acyl-sn-glycerol 3-phosphate + Acyl-CoA (R02241, EC 2.3.1.51). Catalysed by 1-acyl-sn-glycerol-3-phosphate acyltransferase: KCTCHS21_25750.
- 1,2-Diacyl-sn-glycerol <=> Phosphatidate. ATP + 1,2-Diacyl-sn-glycerol <=> ADP + Phosphatidate (R02240, EC 2.7.1.107). Catalysed by diacylglycerol kinase (ATP): dagK (KCTCHS21_50870).
- ADP <=> ATP. ATP + NDP <=> ADP + Nucleoside triphosphate (R00331, EC 2.7.4.6). Catalysed by nucleoside-diphosphate kinase: ndk (KCTCHS21_25990).
- L-Glutamate 5-semialdehyde <=> L-Glutamyl 5-phosphate. L-Glutamate 5-semialdehyde + Orthophosphate + NADP+ <=> L-Glutamyl 5-phosphate + NADPH + H+ (R03313, EC 1.2.1.41). Catalysed by glutamate-5-semialdehyde dehydrogenase: proA (KCTCHS21_26540).
- N-Acetyl-L-glutamate 5-semialdehyde <=> N-Acetyl-L-glutamate 5-phosphate. N-Acetyl-L-glutamate 5-semialdehyde + Orthophosphate + NADP+ <=> N-Acetyl-L-glutamate 5-phosphate + NADPH + H+ (R03443, EC 1.2.1.38). Catalysed by N-acetyl-gamma-glutamyl-phosphate reductase: argC_1 (KCTCHS21_52640), argC_2 (KCTCHS21_55190).
